One subsystem of 1121115.15 (emmamglass/ProbioticsAndWomensHealth), a genome-scale metabolic model of Blautia wexlerae DSM 19850: 3 reactions and 7 genes.
The model file names no subsystems; reactions are grouped by the subsystem or pathway that their identifiers have in BiGG, VMH, KEGG or MetaCyc, so a group may be only a fragment of its pathway.
Gene identifiers with a prefix, such as csci:HDCHBGLK_01654, appear to be sequence matches in KEGG and can belong to other species.

1. Acetyl-Coa:Phosphate Acetyltransferase, EC 2.3.1.8
   Phosphate + Acetyl-CoA <-> Acetylphosphate + CoA  (cytosol)
   Genes: csci:HDCHBGLK_01654 or rob:CK5_24860 or rtg:NCTC13098_06494 or blab:EYS05_10235

2. Acetate Kinase (Ec:2.7.2.1), EC 2.7.2.15
   ATP + Acetate <-> ADP + Acetylphosphate  (cytosol)
   Genes: blab:EYS05_16495

3. (5-L-Glutamyl)-Peptide:Taurine 5-Glutamyltransferase, EC 2.3.2.2
   (5-L-Glutamyl)-peptide + Taurine <-> 5-Glutamyl-taurine + Peptide  (cytosol)
   Genes: roo:G5S37_31785 or hpaz:K756_11830

Subsystem: Taurine and hypotaurine metabolism